One subsystem of Path2Models BMID000000142179, a genome-scale metabolic model of Propionibacterium acidipropionici (strain ATCC 4875 / DSM 20272 / JCM 6432 / NBRC 12425 / NCIMB 8070): 6 reactions and 3 genes.
The model assigns no subsystems; reactions are grouped by the KEGG pathway of their KEGG reaction, so a group may be only a fragment of its pathway. Arrows are two-way because the pipeline did not curate directions.

- AMP + a [lipoyl-carrier protein] N6-lipoyl-L-lysine ⇌ lipoyl-AMP(1-) + apoprotein in the intracellular. R07771 (EC 2.7.7.63), encoded by PACID_01040.
- H(+) + lipoate + ATP ⇌ diphosphate(3-) + lipoyl-AMP(1-) in the intracellular. ATP:lipoate adenylyltransferase (EC 2.7.7.63), encoded by PACID_01040.
- holo-[acyl-carrier protein] + a [lipoyl-carrier protein] N6-lipoyl-L-lysine ⇌ Lipoyl-[acp] + apoprotein in the intracellular. lipoyl-[acp]:protein N6-lipoyltransferase (EC 2.3.1.181), encoded by PACID_12120.
- 2 5'-deoxyadenosine + 2 L-methionine zwitterion + Lipoyl-[acp] ⇌ 2 S-adenosyl-L-methionine + 2 a sulfur acceptor + octanoyl-[acyl-carrier protein] in the intracellular. octanoyl-[acp]:sulfur sulfurtransferase (EC 2.8.1.8), encoded by PACID_12090.
- 2 5'-deoxyadenosine + 2 L-methionine zwitterion + a [lipoyl-carrier protein] N6-lipoyl-L-lysine ⇌ 2 S-adenosyl-L-methionine + Protein N6-(octanoyl)lysine + 2 a sulfur acceptor in the intracellular. protein N6-(octanoyl)lysine:sulfur sulfurtransferase (EC 2.8.1.8), encoded by PACID_12090.
- apoprotein + octanoyl-[acyl-carrier protein] ⇌ Protein N6-(octanoyl)lysine + holo-[acyl-carrier protein] in the intracellular. octanoyl-[acp]:protein N6-octanoyltransferase (EC 2.3.1.181), encoded by PACID_12120.

Genes: PACID_12090, PACID_12120, PACID_01040

Subsystem: Lipoic acid metabolism